Path2Models BMID000000142015: Fatty acid elongation
Organism: Chlamydia trachomatis serovar A (strain A2497)
1 reaction.
The model assigns no subsystems; reactions are grouped by the KEGG pathway of their KEGG reaction, so a group may be only a fragment of its pathway. Arrows are two-way because the pipeline did not curate directions.

- H2O + palmitoyl-CoA <=> H(+) + palmitate + CoA in the intracellular. Palmitoyl-CoA hydrolase (EC 3.1.2.2, 3.1.2.22), no gene assigned.